A KEGG organism pathway
Organism: Microbacterium sp. No. 7 (Prokaryotes > Bacteria > Actinomycetota > Microbacterium)
Projected from a reference pathway through KEGG orthologs, so not all of it need apply to this organism.

## Reaction sequence 1 (genes listed for only part of it)
1) trans-Cinnamate => cis-3-(3-Carboxyethenyl)-3,5-cyclohexadiene-1,2-diol. trans-Cinnamate + Oxygen + NADH + H+ <=> cis-3-(3-Carboxyethenyl)-3,5-cyclohexadiene-1,2-diol + NAD+ (R06783, EC 1.14.12.19). Catalysed by 3-phenylpropionate/trans-cinnamate dioxygenase ferredoxin reductase component: AOA12_00395, AOA12_02550, AOA12_13665, AOA12_16370, AOA12_18560; 3-phenylpropionate/trans-cinnamate dioxygenase subunit alpha: AOA12_18550; 3-phenylpropionate/trans-cinnamate dioxygenase ferredoxin component: AOA12_12825, AOA12_16375, AOA12_18555.
2) cis-3-(3-Carboxyethenyl)-3,5-cyclohexadiene-1,2-diol => trans-2,3-Dihydroxycinnamate. cis-3-(3-Carboxyethenyl)-3,5-cyclohexadiene-1,2-diol + NAD+ <=> trans-2,3-Dihydroxycinnamate + NADH + H+ (R06785, EC 1.3.1.87). Catalysed by 2,3-dihydroxy-2,3-dihydrophenylpropionate dehydrogenase: AOA12_18575.
3) From the substrate of step 1: trans-Cinnamate => trans-3-Hydroxycinnamate. Reaction R06781. No gene is listed for this step.
4) trans-3-Hydroxycinnamate => trans-2,3-Dihydroxycinnamate. Reaction R06787. No gene is listed for this step.
5) trans-2,3-Dihydroxycinnamate => 2-Hydroxy-6-ketononatrienedioate. Reaction R06788. No gene is listed for this step.
6) 2-Hydroxy-6-ketononatrienedioate => 2-Hydroxy-2,4-pentadienoate. Reaction R06789. No gene is listed for this step.
7) 2-Hydroxy-2,4-pentadienoate => 4-Hydroxy-2-oxopentanoate. 2-Hydroxy-2,4-pentadienoate + H2O <=> 4-Hydroxy-2-oxopentanoate (R02601, EC 4.2.1.80). Catalysed by 2-keto-4-pentenoate hydratase: AOA12_18545.
8) 4-Hydroxy-2-oxopentanoate => Acetaldehyde. Acetaldehyde + Pyruvate <=> 4-Hydroxy-2-oxopentanoate (R00750, EC 4.1.3.39). Catalysed by 4-hydroxy 2-oxovalerate aldolase: AOA12_18590.
9) Acetaldehyde => Acetyl-CoA. Acetaldehyde + CoA + NAD+ <=> Acetyl-CoA + NADH + H+ (R00228, EC 1.2.1.10). Catalysed by acetaldehyde dehydrogenase: AOA12_18585.

## Further reactions
Catechol => 2-Hydroxymuconate semialdehyde. Catechol + Oxygen <=> 2-Hydroxymuconate semialdehyde (R00816, EC 1.13.11.2). Catalysed by catechol 2,3-dioxygenase: AOA12_06625.
4-Methylcatechol => 2-Hydroxy-5-methyl-cis,cis-muconic semialdehyde. 4-Methylcatechol + Oxygen <=> 2-Hydroxy-5-methyl-cis,cis-muconic semialdehyde (R05295, EC 1.13.11.2). Catalysed by catechol 2,3-dioxygenase: AOA12_06625.
2-Oxo-2,3-dihydrofuran-5-acetate => 3-Oxoadipate. 2-Oxo-2,3-dihydrofuran-5-acetate + H2O <=> 3-Oxoadipate (R02991, EC 3.1.1.24). Catalysed by 3-oxoadipate enol-lactonase: AOA12_07270.
2-Hydroxycyclohexane-1-carbonyl-CoA => 2-Oxocyclohexane-1-carbonyl-CoA. 2-Hydroxycyclohexane-1-carbonyl-CoA + NAD+ <=> 2-Oxocyclohexane-1-carbonyl-CoA + NADH + H+ (R05582, EC 1.1.1.-). Catalysed by 2-hydroxycyclohexanecarboxyl-CoA dehydrogenase: AOA12_14330, AOA12_19225, AOA12_19490, AOA12_21395.
2-Carboxy-2,5-dihydro-5-oxofuran-2-acetate => 2-Oxo-2,3-dihydrofuran-5-acetate. 2-Carboxy-2,5-dihydro-5-oxofuran-2-acetate <=> 2-Oxo-2,3-dihydrofuran-5-acetate + CO2 (R03470, EC 4.1.1.44). Catalysed by 4-carboxymuconolactone decarboxylase: AOA12_02555.
4-Hydroxybenzoate => 3,4-Dihydroxybenzoate. 4-Hydroxybenzoate + Oxygen + NADPH + H+ <=> 3,4-Dihydroxybenzoate + NADP+ + H2O (R01298, EC 1.14.13.2). Catalysed by p-hydroxybenzoate 3-monooxygenase: AOA12_03095.
2,3-Dihydroxytoluene => 2-Hydroxy-6-keto-2,4-heptadienoate. 2,3-Dihydroxytoluene + Oxygen <=> 2-Hydroxy-6-keto-2,4-heptadienoate (R04089, EC 1.13.11.2). Catalysed by catechol 2,3-dioxygenase: AOA12_06625.
3-Hydroxy-5,9,17-trioxo-4,5:9,10-disecoandrosta-1(10),2-dien-4-oate => 3-[(3aS,4S,7aS)-7a-Methyl-1,5-dioxo-octahydro-1H-inden-4-yl]propanoate. 3-Hydroxy-5,9,17-trioxo-4,5:9,10-disecoandrosta-1(10),2-dien-4-oate + H2O <=> 3-[(3aS,4S,7aS)-7a-Methyl-1,5-dioxo-octahydro-1H-inden-4-yl]propanoate + (2Z,4Z)-2-Hydroxyhexa-2,4-dienoate (R09883, EC 3.7.1.17). Catalysed by 4,5:9,10-diseco-3-hydroxy-5,9,17-trioxoandrosta-1(10),2-diene-4-oate hydrolase: AOA12_18570.
3-Vinylcatechol => 2-Hydroxy-6-oxoocta-2,4,7-trienoate. 3-Vinylcatechol + Oxygen <=> 2-Hydroxy-6-oxoocta-2,4,7-trienoate (R05404, EC 1.13.11.2). Catalysed by catechol 2,3-dioxygenase: AOA12_06625.
2-Chloromaleylacetate => 2-Maleylacetate. 2-Chloromaleylacetate + NADH <=> 2-Maleylacetate + NAD+ + Cl- (R05355, EC 1.3.1.32). Catalysed by maleylacetate reductase: AOA12_13470.
Phenylpropanoate => cis-3-(Carboxy-ethyl)-3,5-cyclo-hexadiene-1,2-diol. Phenylpropanoate + Oxygen + NADH + H+ <=> cis-3-(Carboxy-ethyl)-3,5-cyclo-hexadiene-1,2-diol + NAD+ (R06782, EC 1.14.12.19). Catalysed by 3-phenylpropionate/trans-cinnamate dioxygenase ferredoxin reductase component: AOA12_00395, AOA12_02550, AOA12_13665, AOA12_16370, AOA12_18560; 3-phenylpropionate/trans-cinnamate dioxygenase subunit alpha: AOA12_18550; 3-phenylpropionate/trans-cinnamate dioxygenase ferredoxin component: AOA12_12825, AOA12_16375, AOA12_18555.
cis-3-(Carboxy-ethyl)-3,5-cyclo-hexadiene-1,2-diol => 3-(2,3-Dihydroxyphenyl)propanoate. cis-3-(Carboxy-ethyl)-3,5-cyclo-hexadiene-1,2-diol + NAD+ <=> 3-(2,3-Dihydroxyphenyl)propanoate + NADH + H+ (R06784, EC 1.3.1.87). Catalysed by 2,3-dihydroxy-2,3-dihydrophenylpropionate dehydrogenase: AOA12_18575.
1-Hydroxymethylnaphthalene => 1-Naphthaldehyde. 1-Hydroxymethylnaphthalene + NAD+ <=> 1-Naphthaldehyde + NADH + H+ (R06917, EC 1.1.1.1). Catalysed by S-(hydroxymethyl)glutathione dehydrogenase / alcohol dehydrogenase: AOA12_02660, AOA12_04870, AOA12_05035, AOA12_15250; alcohol dehydrogenase, propanol-preferring: AOA12_01610, AOA12_23165.
(2-Naphthyl)methanol => 2-Naphthaldehyde. (2-Naphthyl)methanol + NAD+ <=> 2-Naphthaldehyde + NADH + H+ (R06927, EC 1.1.1.1). Catalysed by S-(hydroxymethyl)glutathione dehydrogenase / alcohol dehydrogenase: AOA12_02660, AOA12_04870, AOA12_05035, AOA12_15250; alcohol dehydrogenase, propanol-preferring: AOA12_01610, AOA12_23165.
2-Bromomaleylacetate => 2-Maleylacetate. 2-Bromomaleylacetate + NADH + H+ <=> 2-Maleylacetate + NAD+ + Bromide (R07781, EC 1.3.1.32). Catalysed by maleylacetate reductase: AOA12_13470.

This pathway is Degradation of aromatic compounds - Microbacterium sp. No. 7.
KEGG pathway mio01220
Class: Pathway map

Microorganisms are known to be capable of degrading diverse chemical substances including man-made chemicals in the environment that are mostly aromatic compounds. This diagram illustrates combination patterns of reaction modules for biodegradation of aromatic compounds, consisting of three main types of ring dihydroxylation modules, followed by meta- or ortho-cleavage modules, together with an optional preprocessing module for converting methyl group to carboxyl group on the aromatic ring.
